YT_bin_21_pep (JianfengLiu1/Biohydrogen_GEMs_iMeta): Aromatic Compound degradation
Organism: an organism or community that the file does not name
5 reactions.
The model file names no subsystems; reactions are grouped by the subsystem or pathway that their identifiers have in BiGG, VMH, KEGG or MetaCyc, so a group may be only a fragment of its pathway.

1. Benzoylsuccinyl-CoA thiolase (BSCT)
   CoA + 4 H+ + O-Succinylbenzoyl-CoA <=> Benzoyl-CoA + Succinyl-CoA  (cytosol)
   MetaNetX MNXR96324

2. Succinyl:benzoate CoA transferase (SUCBZT1)
   Benzoate + 4 H+ + Succinyl-CoA <=> Benzoyl-CoA + Succinate  (cytosol)
   MetaNetX MNXR104614

3. Succinyl:4-hydroxybenzoate CoA transferase (SUCBZT2)
   4-Hydroxybenzoate + Succinyl-CoA <=> 4 hydroxybenoyl CoA + Succinate  (cytosol)

4. 4-hydroxybenzoylCoA reducatse (4HBZR)
   4 hydroxybenoyl CoA + Ferredoxin (reduced form 4:2) + 6 H+ => Ferredoxin (oxidized form 4:2) + Benzoyl-CoA + H2O  (cytosol)

5. 4-hydroxybenzaldehyde dehydrogenase (VNDH_2), EC 1.2.1.28, 1.2.1.64
   4-Hydroxybenzaldehyde + H2O + NAD+ => 4-Hydroxybenzoate + 2 H+ + NADH  (cytosol)
   Rhea http://identifiers.org/rhea/20305,http://identifiers.org/rhea/20306,http://identifiers.org/rhea/20307,http://identifiers.org/rhea/20308